Pathway: Propanoate metabolism - Achromobacter sp. JD417
KEGG pathway achj00640
Organism: Achromobacter sp. JD417 (Prokaryotes > Bacteria > Betaproteobacteria > Achromobacter)
Genes are placed on KEGG's reference pathway by orthology. The organism may not use every step.
Only part of this genome's gene assignments is listed here.
Class: Metabolism > Carbohydrate metabolism

[Methylcitrate cycle (module M00982, complete in this genome)]
1) Oxaloacetate + Propanoyl-CoA <=> 2-Methylcitrate. 2-Methylcitrate + CoA <=> Propanoyl-CoA + Oxaloacetate + H2O (R00931, EC 2.3.3.5). Catalysed by 2-methylcitrate synthase: prpC (LN047_06860).
2) 2-Methylcitrate => 2-Methyl-trans-aconitate. 2-Methylcitrate <=> 2-Methyl-trans-aconitate + H2O (R11263, EC 4.2.1.117). Catalysed by 2-methylcitrate dehydratase (2-methyl-trans-aconitate forming): acnD (LN047_25025).
3) 2-Methyl-trans-aconitate <=> (Z)-But-2-ene-1,2,3-tricarboxylate (R11264, EC 5.3.3.-). Catalysed by 2-methylaconitate isomerase: prpF (LN047_25030).
4) (Z)-But-2-ene-1,2,3-tricarboxylate <=> (2S,3R)-3-Hydroxybutane-1,2,3-tricarboxylate. (2S,3R)-3-Hydroxybutane-1,2,3-tricarboxylate <=> (Z)-But-2-ene-1,2,3-tricarboxylate + H2O (R04425, EC 4.2.1.99). Catalysed by aconitate hydratase 2 / 2-methylisocitrate dehydratase: acnB (LN047_17925); aconitate hydratase A / 2-methylisocitrate dehydratase: acnA (LN047_17950), acnA (LN047_19610).
5) (2S,3R)-3-Hydroxybutane-1,2,3-tricarboxylate <=> Succinate. (2S,3R)-3-Hydroxybutane-1,2,3-tricarboxylate <=> Pyruvate + Succinate (R00409, EC 4.1.3.30). Catalysed by isocitrate/methylisocitrate lyase: aceA (LN047_17670); methylisocitrate lyase: prpB (LN047_06865).
6) Succinate => Fumarate. Quinone + Succinate <=> Hydroquinone + Fumarate (R02164, EC 1.3.5.1). Catalysed by succinate dehydrogenase flavoprotein subunit: sdhA (LN047_06890); succinate dehydrogenase cytochrome b subunit: sdhC (LN047_06880); succinate dehydrogenase membrane anchor subunit: sdhD (LN047_06885); succinate dehydrogenase iron-sulfur subunit: LN047_23410; succinate dehydrogenase subunit C: LN047_23415.
7) Fumarate => (S)-Malate. (S)-Malate <=> Fumarate + H2O (R01082, EC 4.2.1.2). Catalysed by fumarate hydratase, class II: fumC (LN047_04690).
8) (S)-Malate => Oxaloacetate. (S)-Malate + NAD+ <=> Oxaloacetate + NADH + H+ (R00342, EC 1.1.1.37). Catalysed by malate dehydrogenase: LN047_06870.

[Further reactions]
3-Oxopropanoate => Acetyl-CoA. 3-Oxopropanoate + CoA + NAD+ <=> Acetyl-CoA + CO2 + NADH + H+ (R00705, EC 1.2.1.18, 1.2.1.27). Catalysed by malonate-semialdehyde dehydrogenase (acetylating) / methylmalonate-semialdehyde dehydrogenase: LN047_06635, LN047_24535.
3-Oxopropanoate => Acetyl-CoA. 3-Oxopropanoate + CoA + NADP+ <=> Acetyl-CoA + CO2 + NADPH + H+ (R00706, EC 1.2.1.18). Catalysed by malonate-semialdehyde dehydrogenase (acetylating) / methylmalonate-semialdehyde dehydrogenase: LN047_06635, LN047_24535.
Propanoyl-CoA <=> Propionyladenylate. Propionyladenylate + CoA <=> AMP + Propanoyl-CoA (R00926, EC 6.2.1.17). Catalysed by propionyl-CoA synthetase: LN047_06655.
Propionyladenylate <=> Propanoate. ATP + Propanoate <=> Diphosphate + Propionyladenylate (R01354, EC 6.2.1.17). Catalysed by propionyl-CoA synthetase: LN047_06655.
Propanoate <=> Propanoyl-CoA. ATP + Propanoate + CoA <=> ADP + Orthophosphate + Propanoyl-CoA (R00920, EC 6.2.1.13). Catalysed by acetate---CoA ligase (ADP-forming): LN047_23960, LN047_25175.
Propanoyl phosphate <=> Propanoyl-CoA. Propanoyl-CoA + Orthophosphate <=> Propanoyl phosphate + CoA (R00921, EC 2.3.1.8). Catalysed by phosphate acetyltransferase: LN047_21865.
Propenoyl-CoA => Propanoyl-CoA. Propanoyl-CoA + NADP+ <=> Propenoyl-CoA + NADPH + H+ (R00919, EC 1.3.1.-). Catalysed by acrylyl-CoA reductase (NADPH): LN047_23955.
beta-Alanine <=> 3-Oxopropanoate. beta-Alanine + 2-Oxoglutarate <=> 3-Oxopropanoate + L-Glutamate (R00908, EC 2.6.1.19). Catalysed by 4-aminobutyrate aminotransferase / (S)-3-amino-2-methylpropionate transaminase / 5-aminovalerate transaminase: gabT (LN047_23970).
Acetyl-CoA => Malonyl-CoA. ATP + Acetyl-CoA + HCO3- <=> ADP + Orthophosphate + Malonyl-CoA (R00742, EC 6.4.1.2). Catalysed by acetyl-CoA carboxylase, biotin carboxylase subunit: accC (LN047_02920); acetyl-CoA carboxylase carboxyl transferase subunit beta: accD (LN047_06410); acetyl-CoA carboxylase biotin carboxyl carrier protein: accB (LN047_02915).
Malonyl-CoA => Acetyl-CoA. Malonyl-CoA <=> Acetyl-CoA + CO2 (R00233, EC 4.1.1.9). Catalysed by malonyl-CoA decarboxylase: LN047_17845.
(S)-Methylmalonate semialdehyde => Propanoyl-CoA. (S)-Methylmalonate semialdehyde + CoA + NAD+ <=> Propanoyl-CoA + CO2 + NADH + H+ (R00935, EC 1.2.1.27). Catalysed by malonate-semialdehyde dehydrogenase (acetylating) / methylmalonate-semialdehyde dehydrogenase: LN047_06635, LN047_24535.
Succinate <=> Succinyl-CoA. ATP + Succinate + CoA <=> ADP + Orthophosphate + Succinyl-CoA (R00405, EC 6.2.1.5). Catalysed by succinyl-CoA synthetase alpha subunit: sucD (LN047_07965); succinyl-CoA synthetase beta subunit: sucC (LN047_07960).

[Modules complete in this genome]
Methylcitrate cycle (M00982)
